glycine cleavage in an organism or community that the file does not name
Subsystem of output_orthofinder_from_CFT073 (PaulineGHG/aucomana), a genome-scale metabolic model of an organism or community that the file does not name. It holds 3 reactions and 6 genes.

1. Glycine dehydrogenase (decarboxylating)
   glycine + H+ + a [glycine-cleavage complex H protein] N6-[(R)-lipoyl]-L-lysine ⇌ a [glycine-cleavage complex H protein] N6-aminomethyldihydrolipoyl-L-lysine + CO2  (cytosol)
   Genes: (LF82_0820) or (LF82_1636) or (LF82_0819)

2. Aminomethyltransferase
   a [glycine-cleavage complex H protein] N6-aminomethyldihydrolipoyl-L-lysine + a tetrahydrofolate ⇌ a [glycine-cleavage complex H protein] N6-dihydrolipoyl-L-lysine + a 5,10-methylenetetrahydrofolate + ammonium  (cytosol)
   Genes: (LF82_2338) or (LF82_0822) or (LF82_0819)

3. Glycine cleavage system H protein
   a [glycine-cleavage complex H protein] N6-dihydrolipoyl-L-lysine + NAD+ ⇌ a [glycine-cleavage complex H protein] N6-[(R)-lipoyl]-L-lysine + NADH + H+  (cytosol)
   Genes: (LF82_1218) or (LF82_0819)

Genes: LF82_0820, LF82_1636, LF82_0819, LF82_2338, LF82_0822, LF82_1218